Nucleotide Metabolism in an organism or community that the file does not name
Subsystem of L_plantarum (behzadk/ParaGEM), a genome-scale metabolic model of an organism or community that the file does not name. It holds 3 reactions and 3 genes.
The model file names no subsystems; reactions are grouped by the subsystem or pathway that their identifiers have in BiGG, VMH, KEGG or MetaCyc, so a group may be only a fragment of its pathway.

reaction | equation | compartment | EC | gene rule | PMID
ADK2: Adenylate kinase (Inorganic triphosphate) | AMP + Inorganic triphosphate <=> ADP + Diphosphate | cytosol | 2.7.4.3 | CCC78465_1 | -
CMPDAi: CMP deaminase | CMP + H+ + H2O => Ammonium + UMP | cytosol | 3.5.4.12 | CCC79363_1 | -
CTPS1: CTP synthase  NH3 | ATP + Ammonium + UTP => ADP + CTP + 2 H+ + Phosphate | cytosol | 6.3.4.2 | CCC77978_1 | -

Genes: CCC78465_1, CCC79363_1, CCC77978_1